One subsystem of filtered-Reactions.tbl (DriesClose/Validation-PaRMMoSaHN), a genome-scale metabolic model of an organism or community that the file does not name: 24 reactions and 9 genes.

- NAD + Ethanol <-> H+ + NADH + Acetaldehyde in the cytosol. Ethanol:NAD+ oxidoreductase (EC 1.1.1.1), encoded by NOEMGP_11310 or NOEMGP_12045.
- NAD + D-erythro-3-Methylmalate -> CO2 + NADH + 2-Oxobutyrate in the cytosol. (2R,3S)-3-methylmalate:NAD+ oxidoreductase (EC 1.1.1.85), encoded by NOEMGP_08405 or NOEMGP_18765.
- NAD + Glycerol <-> H+ + NADH + D-Glyceraldehyde in the cytosol. Glycerol:NAD+ oxidoreductase (EC 1.1.1.1), encoded by NOEMGP_11310 or NOEMGP_12045.
- H2O + Acetyl-CoA + 3-Methyl-2-oxobutanoate -> H+ + CoA + 2-Isopropylmalate in the cytosol. acetyl-CoA:3-methyl-2-oxobutanoate C-acetyltransferase (thioester-hydrolysing, carboxymethyl-forming) (EC 2.3.3.13, 4.1.3.12), encoded by NOEMGP_10005 or NOEMGP_16465.
- 2-Isopropylmalate <-> H2O + 2-Isopropylmaleate in the cytosol. 2-Isopropylmalate hydro-lyase (EC 4.2.1.33), encoded by NOEMGP_05680.
- 3-Isopropylmalate <-> H2O + 2-Isopropylmaleate in the cytosol. 3-Isopropylmalate hydro-lyase (EC 4.2.1.33), encoded by NOEMGP_05680.
- 2-Isopropylmalate <-> 3-Isopropylmalate in the cytosol. 3-isopropylmalate dehydratase (EC 4.2.1.33), encoded by NOEMGP_05680.
- NAD + 3-Isopropylmalate <-> H+ + NADH + 2-isopropyl-3-oxosuccinate in the cytosol. 3-Isopropylmalate:NAD+ oxidoreductase (EC 1.1.1.85), encoded by NOEMGP_08405 or NOEMGP_18765.
- NAD + 3-Isopropylmalate -> CO2 + NADH + 4MOP in the cytosol. 3-isopropylmalate dehydrogenase (EC 1.1.1.85), encoded by NOEMGP_08405 or NOEMGP_18765.
- NAD + Retinol <-> H+ + NADH + Retinal in the cytosol. Retinol:NAD+ oxidoreductase (EC 1.1.1.1), encoded by NOEMGP_11310 or NOEMGP_12045.
- H+ + NADH + Propanal <-> NAD + Optal in the cytosol. Propane-1,3-diol:NAD+ 1-oxidoreductase (EC 1.1.1.1), encoded by NOEMGP_07960 or NOEMGP_11310 or NOEMGP_12045 or NOEMGP_14250.
- NAD + 2-phenylethanol <-> H+ + NADH + alpha-Tolualdehyde in the cytosol. Phenylethylalcohol:NAD+ oxidoreductase (EC 1.1.1.1), encoded by NOEMGP_11310 or NOEMGP_12045.
- NAD + Tyrosol <-> H+ + NADH + 4-Hydroxyphenylacetaldehyde in the cytosol. 4-Hydroxyphenylethanol:NAD+ oxidoreductase (EC 1.1.1.1), encoded by NOEMGP_11310 or NOEMGP_12045.
- NAD + 5beta-Cholestane-3alpha,7alpha,26-triol <-> H+ + NADH + 3alpha,7alpha-Dihydroxy-5beta-cholestan-26-al in the cytosol. rxn03282 (EC 1.1.1.1), encoded by NOEMGP_11310 or NOEMGP_12045.
- NAD + 3,4-Dihydroxyphenylethyleneglycol <-> H+ + NADH + 3,4-Dihydroxymandelaldehyde in the cytosol. 3,4-Dihydroxyphenylethyleneglycol:NAD+ oxidoreductase (EC 1.1.1.1), encoded by NOEMGP_11310 or NOEMGP_12045.
- NAD + Isoamyl alcohol <-> H+ + NADH + 3-Methylbutanal in the cytosol. 3-Methylbutanol:NAD(P) oxidoreductase (EC 1.1.1.1), encoded by NOEMGP_11310 or NOEMGP_12045.
- NAD + 1-Naphthalenemethanol <-> H+ + NADH + 1-Naphthaldehyde in the cytosol. 1-hydroxymethylnaphthalene:NAD+ oxidoreductase (EC 1.1.1.1), encoded by NOEMGP_11310 or NOEMGP_12045.
- NAD + (2-Naphthyl)methanol <-> H+ + NADH + 2-Naphthaldehyde in the cytosol. (2-naphthyl)methanol:NAD+ oxidoreductase (EC 1.1.1.1), encoded by NOEMGP_11310 or NOEMGP_12045.
- H+ + NADH + Chloral hydrate -> H2O + NAD + Trichloroethanol in the cytosol. Trichloroethanol:NAD+ oxidoreductase (EC 1.1.1.1), encoded by NOEMGP_11310 or NOEMGP_12045.
- H+ + NADH + Aldophosphamide <-> NAD + Alcophosphamide in the cytosol. alcophosphamide:NAD+ oxidoreductase (EC 1.1.1.1), encoded by NOEMGP_11310 or NOEMGP_12045.
- NAD + 2-Phenyl-1,3-propanediol monocarbamate <-> H+ + NADH + 3-Carbamoyl-2-phenylpropionaldehyde in the cytosol. 2-phenyl-1,3-propanediol monocarbamate:NAD+ oxidoreductase (EC 1.1.1.1), encoded by NOEMGP_11310 or NOEMGP_12045.
- NAD + 4-Hydroxy-5-phenyltetrahydro-1,3-oxazin-2-one <-> H+ + NADH + 5-Phenyl-1,3-oxazinane-2,4-dione in the cytosol. 4-hydroxy-5-phenyltetrahydro-1,3-oxazin-2-one:NAD+ oxidoreductase (EC 1.1.1.1), encoded by NOEMGP_11310 or NOEMGP_12045.
- NAD + trans-3-Chloro-2-propene-1-ol <-> H+ + NADH + 3-Chloroallyl aldehyde in the cytosol. trans-3-Chloro-2-propene-1-ol:NAD+ oxidoreductase (EC 1.1.1.1), encoded by NOEMGP_11310 or NOEMGP_12045.
- NAD + cis-3-Chloro-2-propene-1-ol <-> H+ + NADH + cis-3-Chloroallyl aldehyde in the cytosol. cis-3-Chloro-2-propene-1-ol:NAD+ oxidoreductase (EC 1.1.1.1), encoded by NOEMGP_11310 or NOEMGP_12045.

Subsystem: 3-methylbutanol biosynthesis (engineered)